# Biosynthesis of various plant secondary metabolites - Brucella suis bv. 3
KEGG pathway bsz00999
Organism: Brucella suis bv. 3 (Prokaryotes > Bacteria > Alphaproteobacteria > Brucella)
The steps and any description are KEGG's general ones. This genome's genes are matched to them by orthology.
Class: Metabolism > Biosynthesis of other secondary metabolites

[Reactions]
L-Methionine => S-Adenosyl-L-methionine. Orthophosphate + Diphosphate + S-Adenosyl-L-methionine <=> ATP + L-Methionine + H2O (R00177, EC 2.5.1.6). Catalysed by S-adenosylmethionine synthetase: metK (DK67_214).
3-Dehydroshikimate => 3,5-Dehydroshikimate. 3-Dehydroshikimate + NADP+ <=> 3,5-Dehydroshikimate + NADPH + H+ (R12885, EC 1.1.1.25). Catalysed by shikimate dehydrogenase: aroE (DK67_297).
